Valine, leucine and isoleucine biosynthesis in Pseudomonas paraeruginosa PA7
Subsystem of Pseudomonas_aeruginosa_PA7_SEED_model (liaochen1988/Source_code_for_Pseudomonas_Metabolomics_Paper), a genome-scale metabolic model of Pseudomonas paraeruginosa PA7. It holds 8 reactions and 8 genes.
The model file names no subsystems; reactions are grouped by the subsystem or pathway that their identifiers have in BiGG, VMH, KEGG or MetaCyc, so a group may be only a fragment of its pathway.

reaction | equation | compartment | EC | gene rule | PMID
rxn00904_c0: L-Valine:pyruvate aminotransferase | Pyruvate + L-Valine ⇌ L-Alanine + 3-Methyl-2-oxobutanoate | cytosol_0 | 2.6.1.66 | fig|287.6657.peg.5358 | -
rxn00902_c0: acetyl CoA 3 methyl 2 oxobutanoate C acetyltransferase thioester hydrolysing carboxymethyl forming | H2O + Acetyl-CoA + 3-Methyl-2-oxobutanoate → CoA + H+ + 2-Isopropylmalate | cytosol_0 | 2.3.3.13, 4.1.3.12 | fig|287.6657.peg.2078 or fig|287.6657.peg.1304 | -
rxn02789_c0: 2-Isopropylmalate hydro-lyase | 2-Isopropylmalate ⇌ H2O + 2-Isopropylmaleate | cytosol_0 | 4.2.1.33 | fig|287.6657.peg.1978 or (fig|287.6657.peg.1977 or fig|287.6657.peg.2441) or (fig|287.6657.peg.1978 and (fig|287.6657.peg.1977 or fig|287.6657.peg.2441)) | -
rxn02811_c0: 3-Isopropylmalate hydro-lyase | 3-Isopropylmalate ⇌ H2O + 2-Isopropylmaleate | cytosol_0 | 4.2.1.33 | fig|287.6657.peg.1978 or (fig|287.6657.peg.2441 or fig|287.6657.peg.1977) or ((fig|287.6657.peg.1977 or fig|287.6657.peg.2441) and fig|287.6657.peg.1978) | -
rxn03062_c0: 3-Isopropylmalate:NAD+ oxidoreductase | NAD + 3-Isopropylmalate ⇌ NADH + H+ + 2-isopropyl-3-oxosuccinate | cytosol_0 | 1.1.1.85 | fig|287.6657.peg.1980 or fig|287.6657.peg.1980 | -
rxn01208_c0: 2-Oxo-4-methyl-3-carboxypentanoate decarboxylation | H+ + 2-isopropyl-3-oxosuccinate → CO2 + 4MOP | cytosol_0 | - | fig|287.6657.peg.1980 | -
rxn03437_c0: 2 3 Dihydroxy 3 methylpentanoate hydro lyase | 2,3-Dihydroxy-3-methylvalerate → H2O + 3MOP | cytosol_0 | 4.2.1.9 | fig|287.6657.peg.448 | -
rxn00735_c0: 2R 3S 3 methylmalate NAD oxidoreductase | NADH + CO2 + 2-Oxobutyrate ⇌ NAD + D-erythro-3-Methylmalate | cytosol_0 | 1.1.1.85 | fig|287.6657.peg.1980 | -

Genes: fig|287.6657.peg.2078, fig|287.6657.peg.1304, fig|287.6657.peg.5358, fig|287.6657.peg.1978, fig|287.6657.peg.2441, fig|287.6657.peg.1977, fig|287.6657.peg.1980, fig|287.6657.peg.448